580026.0 (lanl/friendlyNets): Vitamin B6 metabolism
Organism: Adlercreutzia mucosicola
7 reactions and 5 genes.
The model file names no subsystems; reactions are grouped by the subsystem or pathway that their identifiers have in BiGG, VMH, KEGG or MetaCyc, so a group may be only a fragment of its pathway.

reaction | equation | compartment | EC | gene rule | PMID
ATP:pyridoxal 5'-phosphotransferase | Pyridoxal + ATP => ADP + Pyridoxal phosphate + H+ | cytosol | 2.7.1.35 | WP_028027752.1 or WP_028026202.1 | -
O-Phospho-4-hydroxy-L-threonine phospho-lyase (adding water) | 4-(Phosphonooxy)-threonine + H2O => 4-Hydroxy-L-threonine + Phosphate | cytosol | 4.2.3.1 | WP_051191026.1 | -
ATP:pyridoxine 5'-phosphotransferase | Pyridoxol + ATP => Pyridoxine phosphate + ADP + H+ | cytosol | 2.7.1.-, 2.7.1.35 | WP_028027752.1 or WP_028026202.1 | -
Pyridoxine 5-phosphate:oxygen oxidoreductase (deaminating) | O2 + Pyridoxine phosphate => Pyridoxal phosphate + H2O2 | cytosol | 1.4.3.5 | WP_028026570.1 | -
ATP:pyridoxal 5'-phosphotransferase | PM + ATP => ADP + H+ + Pyridoxamine phosphate | cytosol | 2.7.1.35 | WP_028027752.1 or WP_028026202.1 | -
Pyridoxamine-5'-phosphate:oxygen oxidoreductase (deaminating) | O2 + Pyridoxamine phosphate + H2O => Pyridoxal phosphate + H2O2 + NH3 | cytosol | 1.4.3.5 | WP_028026570.1 | -
O-Phospho-4-hydroxy-L-threonine:2-oxoglutarate aminotransferase | 2-Oxoglutarate + 4-(Phosphonooxy)-threonine <=> 2-Oxo-3-hydroxy-4-phosphobutanoate + L-Glutamate | cytosol | 2.6.1.52 | WP_028027074.1 | -

Genes: WP_028026570.1, WP_028027752.1, WP_028026202.1, WP_051191026.1, WP_028027074.1